A KEGG organism pathway
Organism: Allocoprobacillus halotolerans (Prokaryotes > Bacteria > other Bacillota > Allocoprobacillus)
The steps and any description are KEGG's general ones. This genome's genes are matched to them by orthology.

Reaction sequence 1 (genes listed for only part of it):
1. Acetyl-CoA => Malonyl-CoA. ATP + Acetyl-CoA + HCO3- <=> ADP + Orthophosphate + Malonyl-CoA (R00742, EC 6.4.1.2). Catalysed by acetyl-CoA carboxylase, biotin carboxylase subunit: accC (NMU03_11540); acetyl-CoA carboxylase carboxyl transferase subunit alpha: NMU03_11550; acetyl-CoA carboxylase carboxyl transferase subunit beta: accD (NMU03_11545); acetyl-CoA carboxylase biotin carboxyl carrier protein: NMU03_11535.
2. Malonyl-CoA => Malonyl-[acyl-carrier protein]. Malonyl-CoA + Acyl-carrier protein <=> CoA + Malonyl-[acyl-carrier protein] (R01626, EC 2.3.1.39). Catalysed by [acyl-carrier-protein] S-malonyltransferase: fabD (NMU03_11570).
3. From the substrate of step 1: Acetyl-CoA => Acetyl-[acyl-carrier protein]. Reaction R01624. No gene is listed for this step.
4. Acetyl-[acyl-carrier protein] + Malonyl-[acyl-carrier protein] => Acetoacetyl-[acp]. Acetyl-[acyl-carrier protein] + Malonyl-[acyl-carrier protein] <=> Acetoacetyl-[acp] + CO2 + Acyl-carrier protein (R04355, EC 2.3.1.179). Catalysed by 3-oxoacyl-[acyl-carrier-protein] synthase II: fabF (NMU03_11580).
* Alternative to steps 3-4: Acetyl-CoA + Malonyl-[acyl-carrier protein] => Acetoacetyl-[acp]. Acetyl-CoA + Malonyl-[acyl-carrier protein] <=> Acetoacetyl-[acp] + CoA + CO2 (R10707, EC 2.3.1.180). Catalysed by 3-oxoacyl-[acyl-carrier-protein] synthase III: NMU03_11555.

Further reactions:
* Acetoacetyl-[acp] => (3R)-3-Hydroxybutanoyl-[acyl-carrier protein]. (3R)-3-Hydroxybutanoyl-[acyl-carrier protein] + NADP+ <=> Acetoacetyl-[acp] + NADPH + H+ (R04533, EC 1.1.1.100). Catalysed by 3-oxoacyl-[acyl-carrier protein] reductase: NMU03_00160, fabG (NMU03_11575).
* (3R)-3-Hydroxybutanoyl-[acyl-carrier protein] => But-2-enoyl-[acyl-carrier protein]. (3R)-3-Hydroxybutanoyl-[acyl-carrier protein] <=> But-2-enoyl-[acyl-carrier protein] + H2O (R04428, EC 4.2.1.59). Catalysed by 3-hydroxyacyl-[acyl-carrier-protein] dehydratase: fabZ (NMU03_11585).
* Butyryl-[acp] + Malonyl-[acyl-carrier protein] => 3-Oxohexanoyl-[acp]. Butyryl-[acp] + Malonyl-[acyl-carrier protein] <=> 3-Oxohexanoyl-[acp] + CO2 + Acyl-carrier protein (R04952, EC 2.3.1.179). Catalysed by 3-oxoacyl-[acyl-carrier-protein] synthase II: fabF.
* 3-Oxohexanoyl-[acp] => (3R)-3-Hydroxyhexanoyl-[acyl-carrier protein]. (3R)-3-Hydroxyhexanoyl-[acyl-carrier protein] + NADP+ <=> 3-Oxohexanoyl-[acp] + NADPH + H+ (R04953, EC 1.1.1.100). Catalysed by 3-oxoacyl-[acyl-carrier protein] reductase: NMU03_00160, fabG.
* (3R)-3-Hydroxyhexanoyl-[acyl-carrier protein] => trans-Hex-2-enoyl-[acp]. (3R)-3-Hydroxyhexanoyl-[acyl-carrier protein] <=> trans-Hex-2-enoyl-[acp] + H2O (R04954, EC 4.2.1.59). Catalysed by 3-hydroxyacyl-[acyl-carrier-protein] dehydratase: fabZ.
* Hexanoyl-[acp] + Malonyl-[acyl-carrier protein] => 3-Oxooctanoyl-[acp]. Hexanoyl-[acp] + Malonyl-[acyl-carrier protein] <=> 3-Oxooctanoyl-[acp] + CO2 + Acyl-carrier protein (R04957, EC 2.3.1.179). Catalysed by 3-oxoacyl-[acyl-carrier-protein] synthase II: fabF.
* 3-Oxooctanoyl-[acp] => (3R)-3-Hydroxyoctanoyl-[acyl-carrier protein]. (3R)-3-Hydroxyoctanoyl-[acyl-carrier protein] + NADP+ <=> 3-Oxooctanoyl-[acp] + NADPH + H+ (R04536, EC 1.1.1.100). Catalysed by 3-oxoacyl-[acyl-carrier protein] reductase: NMU03_00160, fabG.
* (3R)-3-Hydroxyoctanoyl-[acyl-carrier protein] => trans-Oct-2-enoyl-[acp]. (3R)-3-Hydroxyoctanoyl-[acyl-carrier protein] <=> trans-Oct-2-enoyl-[acp] + H2O (R04537, EC 4.2.1.59). Catalysed by 3-hydroxyacyl-[acyl-carrier-protein] dehydratase: fabZ.
* Octanoyl-[acp] + Malonyl-[acyl-carrier protein] => 3-Oxodecanoyl-[acp]. Octanoyl-[acp] + Malonyl-[acyl-carrier protein] <=> 3-Oxodecanoyl-[acp] + CO2 + Acyl-carrier protein (R04960, EC 2.3.1.179). Catalysed by 3-oxoacyl-[acyl-carrier-protein] synthase II: fabF.
* 3-Oxodecanoyl-[acp] => (3R)-3-Hydroxydecanoyl-[acyl-carrier protein]. (3R)-3-Hydroxydecanoyl-[acyl-carrier protein] + NADP+ <=> 3-Oxodecanoyl-[acp] + NADPH (R04534, EC 1.1.1.100). Catalysed by 3-oxoacyl-[acyl-carrier protein] reductase: NMU03_00160, fabG.
* (3R)-3-Hydroxydecanoyl-[acyl-carrier protein] => trans-Dec-2-enoyl-[acp]. (3R)-3-Hydroxydecanoyl-[acyl-carrier protein] <=> trans-Dec-2-enoyl-[acp] + H2O (R04535, EC 4.2.1.59). Catalysed by 3-hydroxyacyl-[acyl-carrier-protein] dehydratase: fabZ.
* Decanoyl-[acp] + Malonyl-[acyl-carrier protein] => 3-Oxododecanoyl-[acp]. Decanoyl-[acp] + Malonyl-[acyl-carrier protein] <=> 3-Oxododecanoyl-[acp] + CO2 + Acyl-carrier protein (R04963, EC 2.3.1.179). Catalysed by 3-oxoacyl-[acyl-carrier-protein] synthase II: fabF.
* 3-Oxododecanoyl-[acp] => (3R)-3-Hydroxydodecanoyl-[acyl-carrier protein]. (3R)-3-Hydroxydodecanoyl-[acyl-carrier protein] + NADP+ <=> 3-Oxododecanoyl-[acp] + NADPH + H+ (R04964, EC 1.1.1.100). Catalysed by 3-oxoacyl-[acyl-carrier protein] reductase: NMU03_00160, fabG.
* (3R)-3-Hydroxydodecanoyl-[acyl-carrier protein] => trans-Dodec-2-enoyl-[acp]. (3R)-3-Hydroxydodecanoyl-[acyl-carrier protein] <=> trans-Dodec-2-enoyl-[acp] + H2O (R04965, EC 4.2.1.59). Catalysed by 3-hydroxyacyl-[acyl-carrier-protein] dehydratase: fabZ.
* Dodecanoyl-[acyl-carrier protein] + Malonyl-[acyl-carrier protein] => 3-Oxotetradecanoyl-[acp]. Dodecanoyl-[acyl-carrier protein] + Malonyl-[acyl-carrier protein] <=> 3-Oxotetradecanoyl-[acp] + CO2 + Acyl-carrier protein (R04726, EC 2.3.1.179). Catalysed by 3-oxoacyl-[acyl-carrier-protein] synthase II: fabF.
* 3-Oxotetradecanoyl-[acp] => (3R)-3-Hydroxytetradecanoyl-[acyl-carrier protein]. (3R)-3-Hydroxytetradecanoyl-[acyl-carrier protein] + NADP+ <=> 3-Oxotetradecanoyl-[acp] + NADPH + H+ (R04566, EC 1.1.1.100). Catalysed by 3-oxoacyl-[acyl-carrier protein] reductase: NMU03_00160, fabG.
* (3R)-3-Hydroxytetradecanoyl-[acyl-carrier protein] => trans-Tetradec-2-enoyl-[acp]. (3R)-3-Hydroxytetradecanoyl-[acyl-carrier protein] <=> trans-Tetradec-2-enoyl-[acp] + H2O (R04568, EC 4.2.1.59). Catalysed by 3-hydroxyacyl-[acyl-carrier-protein] dehydratase: fabZ.
* Tetradecanoyl-[acp] + Malonyl-[acyl-carrier protein] => 3-Oxohexadecanoyl-[acp]. Tetradecanoyl-[acp] + Malonyl-[acyl-carrier protein] <=> 3-Oxohexadecanoyl-[acp] + CO2 + Acyl-carrier protein (R04968, EC 2.3.1.179). Catalysed by 3-oxoacyl-[acyl-carrier-protein] synthase II: fabF.
* 3-Oxohexadecanoyl-[acp] => (3R)-3-Hydroxypalmitoyl-[acyl-carrier protein]. (3R)-3-Hydroxypalmitoyl-[acyl-carrier protein] + NADP+ <=> 3-Oxohexadecanoyl-[acp] + NADPH + H+ (R04543, EC 1.1.1.100). Catalysed by 3-oxoacyl-[acyl-carrier protein] reductase: NMU03_00160, fabG.
* (3R)-3-Hydroxypalmitoyl-[acyl-carrier protein] => trans-Hexadec-2-enoyl-[acp]. (3R)-3-Hydroxypalmitoyl-[acyl-carrier protein] <=> trans-Hexadec-2-enoyl-[acp] + H2O (R04544, EC 4.2.1.59). Catalysed by 3-hydroxyacyl-[acyl-carrier-protein] dehydratase: fabZ.
* Hexadecanoyl-[acp] => 3-Oxostearoyl-[acp]. Hexadecanoyl-[acp] + Malonyl-[acyl-carrier protein] <=> 3-Oxostearoyl-[acp] + Acyl-carrier protein + CO2 (R07762, EC 2.3.1.179). Catalysed by 3-oxoacyl-[acyl-carrier-protein] synthase II: fabF.
* 3-Oxostearoyl-[acp] => (3R)-3-Hydroxyoctadecanoyl-[acyl-carrier protein]. 3-Oxostearoyl-[acp] + NADPH + H+ <=> (3R)-3-Hydroxyoctadecanoyl-[acyl-carrier protein] + NADP+ (R07763, EC 1.1.1.100). Catalysed by 3-oxoacyl-[acyl-carrier protein] reductase: NMU03_00160, fabG.
* (3R)-3-Hydroxyoctadecanoyl-[acyl-carrier protein] => (2E)-Octadecenoyl-[acp]. (3R)-3-Hydroxyoctadecanoyl-[acyl-carrier protein] <=> (2E)-Octadecenoyl-[acp] + H2O (R07764, EC 2.3.1.-, 4.2.1.-). Catalysed by 3-hydroxyacyl-[acyl-carrier-protein] dehydratase: fabZ.

The pathway described above: Fatty acid metabolism - Allocoprobacillus halotolerans
KEGG pathway ahq01212
Class: Pathway map

Modules complete in this genome:
* Fatty acid biosynthesis, initiation (M00082)
